One subsystem of Path2Models BMID000000142637, a genome-scale metabolic model of Streptomyces sp. PAMC26508: 18 reactions and 23 genes.
The model assigns no subsystems; reactions are grouped by the KEGG pathway of their KEGG reaction, so a group may be only a fragment of its pathway. Arrows are two-way because the pipeline did not curate directions.

1. Phenylpyruvate:oxygen oxidoreductase (hydroxylating,decarboxylating), EC 1.13.11.27
   CO(2) + (2-hydroxyphenyl)acetate ⇌ keto-phenylpyruvate + dioxygen  (intracellular)
   Genes: F750_2753
   KEGG R01372

2. (2E)-3-(3-hydroxyphenyl)prop-2-enoate,NADH:oxygen oxidoreductase (2-hydroxylating), EC 1.14.13.127
   H(+) + NADH(2-) + 3-coumarate + dioxygen ⇌ 2,3-dihydroxy-trans-cinnamate + H2O + NAD(+)  (intracellular)
   Genes: F750_5287
   KEGG R06787

3. Phenylethylalcohol:NAD+ oxidoreductase, EC 1.1.1.1, 1.1.1.90
   H(+) + NADH(2-) + phenylacetaldehyde ⇌ 2-phenylethanol + NAD(+)  (intracellular)
   Genes: F750_0449
   KEGG R02611

4. trans-cinnamate,NADH:oxygen oxidoreductase (2,3-hydroxylating), EC 1.14.12.19
   H(+) + NADH(2-) + dioxygen + (2E)-3-phenylprop-2-enoate ⇌ (2E)-3-(cis-5,6-dihydroxycyclohexa-1,3-dien-1-yl)prop-2-enoate + NAD(+)  (intracellular)
   Genes: F750_1782
   KEGG R06783

5. 3-(3-hydroxyphenyl)propanoate,NADH:oxygen oxidoreductase (2-hydroxylating), EC 1.14.13.127
   H2O + NAD(+) + 3-(2,3-dihydroxyphenyl)propanoate ⇌ H(+) + NADH(2-) + 3-(3-hydroxyphenyl)propanoate + dioxygen  (intracellular)
   Genes: F750_5287
   KEGG R06786

6. 3-phenylpropanoate,NADH:oxygen oxidoreductase (2,3-hydroxylating), EC 1.14.12.19
   H(+) + NADH(2-) + 3-phenylpropionate + dioxygen ⇌ 3-(cis-5,6-dihydroxycyclohexa-1,3-dienyl)propanoate + NAD(+)  (intracellular)
   Genes: F750_1782
   KEGG R06782

7. (S)-3-hydroxyacyl-CoA:NAD+ oxidoreductase, EC 1.1.1.157, 1.1.1.35
   H(+) + NADH(2-) + 3-oxoadipyl-CoA(5-) ⇌ 3-hydroxyadipyl-CoA + NAD(+)  (intracellular)
   Genes: F750_1386 or F750_4881 or F750_5707 or F750_5953 or F750_6189
   KEGG R06941

8. (3S)-3-hydroxyacyl-CoA hydro-lyase, EC 4.2.1.17
   H2O + 2,3-didehydroadipoyl-CoA ⇌ 3-hydroxyadipyl-CoA  (intracellular)
   Genes: F750_4119 or F750_6789 or F750_6189
   KEGG R06942

9. L-phenylalanine:NAD+ oxidoreductase (deaminating), EC 1.4.1.20, 1.4.1.9
   H2O + NAD(+) + L-phenylalanine ⇌ H(+) + NADH(2-) + NH4(+) + keto-phenylpyruvate  (intracellular)
   Genes: F750_1912 or F750_3628
   KEGG R00688

10. 2-phenylacetamide amidohydrolase, EC 3.5.1.4
   H(+) + H2O + 2-phenylacetamide ⇌ H(+) + NH4(+) + phenylacetate  (intracellular)
   Genes: F750_5901
   KEGG R02540

11. L-Phenylalanine:oxygen oxidoreductase (deaminating), EC 1.4.3.2
   H2O + dioxygen + L-phenylalanine ⇌ NH4(+) + keto-phenylpyruvate + hydrogen peroxide  (intracellular)
   Genes: F750_1912 or F750_3628
   KEGG R00689

12. L-Phenylalanine:2-oxoglutarate aminotransferase, EC 2.6.1.1, 2.6.1.24, 2.6.1.42, 2.6.1.5, 2.6.1.57, 2.6.1.58, 2.6.1.60, 2.6.1.7, 2.6.1.9
   2-oxoglutarate + L-phenylalanine ⇌ keto-phenylpyruvate + L-glutamate  (intracellular)
   Genes: F750_1912 or F750_3628
   KEGG R00694

13. L-phenylalanine:pyruvate aminotransferase, EC 2.6.1.58
   pyruvate + L-phenylalanine ⇌ keto-phenylpyruvate + L-alanine zwitterion  (intracellular)
   Genes: F750_1912 or F750_3628
   KEGG R00692

14. Phenylacetate:CoA ligase, EC 6.2.1.-, 6.2.1.30
   diphosphate(3-) + AMP + phenylacetyl-CoA(4-) ⇌ CoA + ATP + phenylacetate  (intracellular)
   Genes: F750_0554
   KEGG R02539

15. phenylacetyl-CoA:oxygen oxidoreductase (1,2-epoxidizing), EC 1.14.13.149
   H2O + 2-(1,2-epoxy-1,2-dihydrophenyl)acetyl-CoA + NADP(+) ⇌ H(+) + dioxygen + phenylacetyl-CoA(4-) + NADPH  (intracellular)
   Genes: F750_3528 or F750_3529 or F750_3530 or F750_3531 or F750_3532
   KEGG R09838

16. N-Benzoylglycine amidohydrolase, EC 3.5.1.32
   benzoate + glycine ⇌ N-benzoylglycine + H2O  (intracellular)
   Genes: F750_2874 or F750_5912
   KEGG R01424

17. 2-(1,2-epoxy-1,2-dihydrophenyl)acetyl-CoA isomerase, EC 5.3.3.18
   oxepin-CoA ⇌ 2-(1,2-epoxy-1,2-dihydrophenyl)acetyl-CoA  (intracellular)
   Genes: F750_4660
   KEGG R09837

18. R09839
   CoA + 3-oxo-5,6-dehydrosuberyl-CoA ⇌ acetyl-CoA(4-) + 2,3-didehydroadipoyl-CoA  (intracellular)
   Genes: F750_4660
   KEGG R09839

Genes: F750_0554, F750_5287, F750_2753, F750_1912, F750_3628, F750_0449, F750_5901, F750_1782, F750_2874, F750_5912, F750_3528, F750_3529, F750_3530, F750_3531, F750_3532, F750_4660, F750_4119, F750_6789, F750_6189, F750_1386, F750_4881, F750_5707, F750_5953

Subsystem: Phenylalanine metabolism